AGORA2 Streptococcus pneumoniae 2061376: Nucleotide interconversion
Organism: Streptococcus pneumoniae 2061376
54 reactions and 25 genes.

reaction | equation | compartment | EC | gene rule | PMID
ADK1: Adenylate Kinase | AMP + ATP <-> 2 ADP | cytosol | 2.7.4.3 | 914129.3.273_17.peg | -
ADK2: adenylate kinase (Inorganic triphosphate) | AMP + triphosphate(5-) <-> ADP + Diphosphate | cytosol | 2.7.4.3 | AMCSP01_RS04680 | -
ADK3: Adentylate Kinase (GTP) | AMP + GTP <-> ADP + GDP | cytosol | 2.7.4.10, 2.7.4.4 | 914129.3.273_17.peg | -
ADNCYC: Adenylate Cyclase | ATP -> 3,5-cyclic AMP(1-) + Diphosphate | cytosol | 4.6.1.1 | AMCSP01_RS08550 or AMCSP01_RS08550 | -
ADPRDP: ADPribose Diphosphatase | ADPribose + H2O -> AMP + 2 H+ + alpha-D-Ribose 5-phosphate | cytosol | 3.6.1.13 | AMCSP01_RS08100 | -
BPNT: 3, 5-Bisphosphate Nucleotidase | H2O + adenosine 3,5-bismonophosphate(4-) -> AMP + phosphate | cytosol | 3.1.3.7, 3.1.3.97 | - | -
CYTDK1: ATPcytidine 5-Phosphotransferase | ATP + Cytidine -> ADP + CMP + H+ | cytosol | 2.7.1.213, 2.7.1.48 | AMCSP01_RS09075 | -
CYTDK2: cytidine kinase (GTP) | Cytidine + GTP -> CMP + GDP + H+ | cytosol | 2.7.1.213, 2.7.1.48 | AMCSP01_RS09075 | -
CYTK1: Cytidylate Kinase (CMP) | ATP + CMP <-> ADP + CDP | cytosol | 2.7.4.14, 2.7.4.25 | AMCSP01_RS10760 | -
ADK5: adenylate kinase (CTP) | AMP + CTP <-> ADP + CDP | cytosol | - | 914129.3.273_17.peg | -
NDPK3: Nucleoside-Diphosphate Kinase (ATP:CDP) | ATP + CDP <-> ADP + CTP | cytosol | 2.7.4.6 | AMCSP01_RS12480 | -
RNTR3: ribonucleoside-triphosphate reductase (CTP) | CTP + Reduced thioredoxin -> dCTP + H2O + Oxidized thioredoxin | cytosol | 1.17.4.2 | AMCSP01_RS04545 | -
ADK8: adenylate kinase (dCTP) | AMP + dCTP <-> ADP + dCDP | cytosol | - | 914129.3.273_17.peg | -
CYTK2: Cytidylate Kinase (dCMP) | ATP + dCMP <-> ADP + dCDP | cytosol | 2.7.4.13, 2.7.4.14, 2.7.4.25 | AMCSP01_RS10760 | -
NDPK7: Nucleoside-Diphosphate Kinase (ATP:dCDP) | ATP + dCDP <-> ADP + dCTP | cytosol | 2.7.4.6 | AMCSP01_RS12480 | -
RNDR3: Ribonucleoside-Diphosphate Reductase (CDP) | CDP + Reduced thioredoxin -> dCDP + H2O + Oxidized thioredoxin | cytosol | 1.17.4.1 | AMCSP01_RS04380 and AMCSP01_RS08945 and AMCSP01_RS08950 | -
DGK1: Deoxyguanylate Kinase (dGMP:ATP) | ATP + dGMP <-> ADP + dGDP | cytosol | 2.7.4.12, 2.7.4.13, 2.7.4.8 | AMCSP01_RS11370 | -
ADK9: adenylate kinase (dGTP) | AMP + dGTP <-> ADP + dGDP | cytosol | - | 914129.3.273_17.peg | -
NDPK5: Nucleoside-Diphosphate Kinase (ATP:dGDP) | ATP + dGDP <-> ADP + dGTP | cytosol | 2.7.4.6 | AMCSP01_RS12480 | -
DURIK1: Deoxyuridine Kinase (ATP:Deoxyuridine) | ATP + Deoxyuridine -> ADP + dUMP + H+ | cytosol | 2.7.1.145, 2.7.1.21 | AMCSP01_RS08255 | -
TMDS: Thymidylate Synthase | dUMP + 5,10-Methylenetetrahydrofolate -> 7,8-Dihydrofolate + dTMP | cytosol | 2.1.1.45 | 914129.3.693_20.peg | -
DTMPK: DTMP Kinase | ATP + dTMP -> ADP + dTDP | cytosol | 2.7.4.12, 2.7.4.13, 2.7.4.9 | AMCSP01_RS07815 | -
ADK10: adenylate kinase (dTTP) | AMP + dTTP <-> ADP + dTDP | cytosol | - | 914129.3.273_17.peg | -
NDPK4: Nucleoside-Diphosphate Kinase (ATP:dTDP) | ATP + dTDP <-> ADP + dTTP | cytosol | 2.7.4.6 | AMCSP01_RS12480 | -
DURIPP: Deoxyuridine Phosphorylase | Deoxyuridine + phosphate <-> 2-Deoxy-D-ribose 1-phosphate + uracil | cytosol | 2.4.2.1, 2.4.2.2, 2.4.2.3, 2.4.2.4 | (AMCSP01_RS07305 or AMCSP01_RS07320) or AMCSP01_RS07345 | -
NDPK1: Nucleoside-Diphosphate Kinase (ATP:GDP) | ATP + GDP <-> ADP + GTP | cytosol | 2.7.4.6 | AMCSP01_RS12480 | -
NDPK2: Nucleoside-Diphosphate Kinase (ATP:UDP) | ATP + UDP <-> ADP + UTP | cytosol | 2.7.4.6 | 914129.3.1943_16.peg | -
CTPS1: CTP Synthase (NH3) | ATP + Ammonium + UTP -> ADP + CTP + 2 H+ + phosphate | cytosol | 6.3.4.2 | AMCSP01_RS05845 | -
CYTDK4: UTPcytidine 5-phosphotransferase | Cytidine + UTP -> CMP + H+ + UDP | cytosol | 2.7.1.48 | AMCSP01_RS09075 | -
RNTR4: ribonucleoside-triphosphate reductase (UTP) | Reduced thioredoxin + UTP -> dUTP + H2O + Oxidized thioredoxin | cytosol | 1.17.4.2 | AMCSP01_RS04545 | -
ADK11: adenylate kinase (dUTP) | AMP + dUTP <-> ADP + dUDP | cytosol | - | 914129.3.273_17.peg | -
NDPK6: Nucleoside-Diphosphate Kinase (ATP:dUDP) | ATP + dUDP <-> ADP + dUTP | cytosol | 2.7.4.6 | AMCSP01_RS12480 | -
UTPATPT: Uridine triphosphate:AMP phosphotransferase | AMP + UTP <-> ADP + UDP | cytosol | 2.7.4.10 | 914129.3.273_17.peg | -
PPGPPDP: guanosine-3,5-bis(diphosphate) 3-diphosphatase | H2O + Guanosine 3,5-bis(diphosphate) -> GDP + Diphosphate | cytosol | 3.1.7.2 | AMCSP01_RS03395 | -
PUNP1: Purine-Nucleoside Phosphorylase (Adenosine) | Adenosine + phosphate <-> Adenine + alpha-D-Ribose 1-phosphate | cytosol | 2.4.2.1 | AMCSP01_RS07320 or AMCSP01_RS07305 | -
PUNP7: Purine-Nucleoside Phosphorylase (Xanthosine) | phosphate + xanthosine <-> alpha-D-Ribose 1-phosphate + Xanthine | cytosol | 2.4.2.-, 2.4.2.1 | AMCSP01_RS07305 or AMCSP01_RS07320 | -
RNDR1: Ribonucleoside-Diphosphate Reductase (ADP) | ADP + Reduced thioredoxin -> dADP + H2O + Oxidized thioredoxin | cytosol | 1.17.4.1 | AMCSP01_RS08950 and AMCSP01_RS08945 and AMCSP01_RS04380 | -
ADK7: adenylate kinase (dATP) | AMP + dATP <-> ADP + dADP | cytosol | - | 914129.3.273_17.peg | -
GK2: guanylate kinase (GMPdATP) | dATP + GMP <-> dADP + GDP | cytosol | 2.7.4.8 | AMCSP01_RS11370 | -
NDPK8: Nucleoside-Diphosphate Kinase (ATP:dADP) | ATP + dADP <-> ADP + dATP | cytosol | 2.7.4.6 | AMCSP01_RS12480 | -
r0345: ATP:AMP Phosphotransferase Ec:2.7.4.11 | ATP + dAMP(2-) <-> ADP + dADP | cytosol | 2.7.4.11 | AMCSP01_RS04680 | -
RNDR2: Ribonucleoside-Diphosphate Reductase (GDP) | GDP + Reduced thioredoxin -> dGDP + H2O + Oxidized thioredoxin | cytosol | 1.17.4.1 | AMCSP01_RS04380 and AMCSP01_RS08950 and AMCSP01_RS08945 | -
RNDR4: Ribonucleoside-Diphosphate Reductase (UDP) | Reduced thioredoxin + UDP -> dUDP + H2O + Oxidized thioredoxin | cytosol | 1.17.4.1 | AMCSP01_RS08945 and AMCSP01_RS08950 and AMCSP01_RS04380 | -
RNTR1: ribonucleoside-triphosphate reductase (ATP) | ATP + Reduced thioredoxin -> dATP + H2O + Oxidized thioredoxin | cytosol | 1.17.4.2 | AMCSP01_RS04545 | -
RNTR2: ribonucleoside-triphosphate reductase (GTP) | GTP + Reduced thioredoxin -> dGTP + H2O + Oxidized thioredoxin | cytosol | 1.17.4.2 | AMCSP01_RS04545 | -
TMDK1: Thymidine Kinase (ATP:Thymidine) | ATP + Thymidine -> ADP + dTMP + H+ | cytosol | 2.7.1.145, 2.7.1.21 | AMCSP01_RS08255 | -
URIDK1: uridylate kinase (UMP) | ATP + UMP -> ADP + UDP | cytosol | 2.7.4.22 | - | -
ADSS: Adenylosuccinate Synthase | L-aspartate + GTP + IMP -> N6-(1,2-Dicarboxyethyl)-AMP + GDP + 2 H+ + phosphate | cytosol | 6.3.4.4 | 914129.3.73.peg | -
CYTDK3: ITPcytidine 5-phosphotransferase | Cytidine + ITP(3-) -> CMP + H+ + IDP(3-) | cytosol | 2.7.4.14 | AMCSP01_RS10760 | -
NDPK9: Nucleoside-Diphosphate Kinase (ATP:IDP) | ATP + IDP(3-) <-> ADP + ITP(3-) | cytosol | 2.7.4.6 | AMCSP01_RS12480 | -
GK1: Guanylate Kinase (GMP:ATP) | ATP + GMP <-> ADP + GDP | cytosol | 2.7.4.8 | AMCSP01_RS11370 | -
GMPR: GMP Reductase | GMP + 2 H+ + NADPH -> IMP + NADP+ + Ammonium | cytosol | 1.7.1.7 | 914129.3.1259.peg | -
IMPD: IMP Dehydrogenase | H2O + IMP + NAD+ -> H+ + NADH + Xanthosine 5-phosphate | cytosol | 1.1.1.205 | 914129.3.1442_19.peg | -
GMPS2: GMP Synthase | ATP + L-glutamine + H2O + Xanthosine 5-phosphate -> AMP + L-glutamate + GMP + 2 H+ + Diphosphate | cytosol | 6.3.5.2 | 914129.3.2161_17.peg | -